halo_metacycmodel_60 (Halo-GEM): Calvin-Benson-Bassham cycle
Organism: an organism that the file does not name
7 reactions and 6 genes.

- ATP + 3-phospho-D-glycerate <=> ADP + 3-phospho-D-glyceroyl-phosphate in the system. phosphoglycerate kinase;3-phosphoglycerate kinase (EC 2.7.2.3), encoded by g1978.
- 3-phospho-D-glyceroyl-phosphate + NADPH + H+ => D-glyceraldehyde 3-phosphate + NADP+ + phosphate in the system. glyceraldehyde-3-phosphate dehydrogenase (EC 1.2.1.13), encoded by g3579.
- D-erythrose 4-phosphate + D-xylulose 5-phosphate <=> beta-D-fructofuranose 6-phosphate + D-glyceraldehyde 3-phosphate in the system. transketolase;D-fructose 6-phosphate:D-glyceraldehyde-3-phosphate glycolaldehydetransferase (EC 2.2.1.1), encoded by g1982.
- Sedoheptulose7-phosphate + D-glyceraldehyde 3-phosphate <=> ribose-5-phosphate + D-xylulose 5-phosphate in the system. transketolase;sedoheptulose-7-phosphate:D-glyceraldehyde-3-phosphate glycoaldehyde transferase (EC 2.2.1.1), encoded by g1982.
- ribose-5-phosphate <=> D-ribulose 5-phosphate in the system. ribose-5-phosphate isomerase;ribose-5-phosphate isomerase A;ribose 5-phosphate isomerase (EC 5.3.1.6), encoded by g1947.
- D-ribulose 5-phosphate <=> D-xylulose 5-phosphate in the system. ribulose-phosphate 3-epimerase;ribulose phosphate 3-epimerase;pentose-5-phosphate 3-epimerase (EC 5.1.3.1), encoded by g3197.
- D-glyceraldehyde 3-phosphate <=> glycerone phosphate in the system. triose phosphate isomerase;D-glyceraldehyde-3-phosphate aldose-ketose-isomerase;triosephosphate isomerase;triose-phosphate isomerase (EC 5.3.1.1), encoded by g2289.

Genes: g1982, g3579, g3197, g1947, g2289, g1978